all_models_refined (auz107/DS_Lab): Folate one-carbon pool
Organism: Aspergillus niger
8 reactions.

reaction | equation | compartment | EC | gene rule | PMID
Formate-dihydrofolate ligase (10-Formyltetrahydrofolate synthetase, FTHFS) (Trifunctional) | ATP + Formate + Tetrahydrofolate -> ADP + 10-Formyltetrahydrofolate + Orthophosphate | several | - | - | -
Methenyltetrahydrofolate cyclohydrolase (Trifunctional) | 10-Formyltetrahydrofolate <-> H2O + 5,10-Methenyltetrahydrofolate | several | - | - | -
Methylenetetrahydrofolate dehydrogenase (NADP+) (Trifunctional) | H+ + 5,10-Methenyltetrahydrofolate + NADPH <-> 5,10-Methylenetetrahydrofolate + NADP(+) | several | - | - | -
Methylenetetrahydrofolate reductase (NADPH) | H+ + 5,10-Methylenetetrahydrofolate + NADPH -> 5-Methyltetrahydrofolate + NADP(+) | several | - | - | -
Methylenetetrahydrofolate dehydrogenase (NAD+) | 5,10-Methylenetetrahydrofolate + NAD(+) -> 5,10-Methenyltetrahydrofolate + NADH | several | - | - | -
Methenyltetrahydrofolate cyclohydrolase | H2O + 5,10-Methenyltetrahydrofolate <-> 10-Formyltetrahydrofolate | several | - | - | -
5-formyltetrahydrofolate deformylase | 10-Formyltetrahydrofolate + H2O -> Formate + Tetrahydrofolate | several | - | - | -
Methylenetetrahydrofolate reductase (NADPH) | 5,10-Methylenetetrahydrofolate + NADPH -> 5-Methyltetrahydrofolate + NADP(+) | several | - | - | -